Purine and Pyrimidine Biosynthesis in Collinsella tanakaei YIT 12063
Subsystem of EMBL GEMs Collinsella tanakaei YIT 12063, a genome-scale metabolic model of Collinsella tanakaei YIT 12063. It holds 23 reactions and 20 genes.
The model file names no subsystems; reactions are grouped by the subsystem or pathway that their identifiers have in BiGG, VMH, KEGG or MetaCyc, so a group may be only a fragment of its pathway.

reaction | equation | compartment | EC | gene rule | PMID
Adenylosuccinate synthase | L-Aspartate + GTP + IMP => N6-(1,2-Dicarboxyethyl)-AMP + GDP + 2 H+ + Phosphate | cytosol | 6.3.4.4 | HMPREF9452_RS09170 [WP_009141862_1] | -
Adenylsuccinate lyase | N6-(1,2-Dicarboxyethyl)-AMP <=> AMP + Fumarate | cytosol | 4.3.2.2 | purB [WP_009142028_1] | -
Adenylosuccinate lyase | (S)-2-[5-Amino-1-(5-phospho-D-ribosyl)imidazole-4-carboxamido]succinate <=> 5-Amino-1-(5-Phospho-D-ribosyl)imidazole-4-carboxamide + Fumarate | cytosol | 4.3.2.2 | purB [WP_009142028_1] | -
Phosphoribosylaminoimidazolecarboxamide formyltransferase | 10-Formyltetrahydrofolate + 5-Amino-1-(5-Phospho-D-ribosyl)imidazole-4-carboxamide <=> 5-Formamido-1-(5-phospho-D-ribosyl)imidazole-4-carboxamide + 5,6,7,8-Tetrahydrofolate | cytosol | 2.1.2.3 | purH [WP_009141241_1] | -
IMP cyclohydrolase | H2O + IMP <=> 5-Formamido-1-(5-phospho-D-ribosyl)imidazole-4-carboxamide | cytosol | 3.5.4.10 | purH [WP_009141241_1] | -
Phosphoribosylglycinamide formyltransferase | 10-Formyltetrahydrofolate + N1-(5-Phospho-D-ribosyl)glycinamide <=> N2-Formyl-N1-(5-phospho-D-ribosyl)glycinamide + H+ + 5,6,7,8-Tetrahydrofolate | cytosol | 2.1.2.2 | purN [WP_009141844_1] | -
Phosphoribosylformylglycinamidine synthase | ATP + N2-Formyl-N1-(5-phospho-D-ribosyl)glycinamide + L-Glutamine + H2O => ADP + 2-(Formamido)-N1-(5-phospho-D-ribosyl)acetamidine + L-Glutamate + H+ + Phosphate | cytosol | 6.3.5.3 | HMPREF9452_RS10865 [WP_009142185_1] | -
Phosphoribosylaminoimidazole synthase | ATP + 2-(Formamido)-N1-(5-phospho-D-ribosyl)acetamidine => ADP + 5-amino-1-(5-phospho-D-ribosyl)imidazole + 2 H+ + Phosphate | cytosol | 6.3.3.1 | purM [WP_009141845_1] | -
Phosphoribosylaminoimidazole carboxylase | 5-amino-1-(5-phospho-D-ribosyl)imidazole + ATP + Bicarbonate => 5-phosphoribosyl-5-carboxyaminoimidazole + ADP + H+ + Phosphate | cytosol | 6.3.4.18 | larB [WP_009141020_1] | -
Phosphoribosylaminoimidazole carboxylase (mutase rxn) | 5-amino-1-(5-phospho-D-ribosyl)imidazole-4-carboxylate <=> 5-phosphoribosyl-5-carboxyaminoimidazole | cytosol | 5.4.99.18 | larB [WP_009141020_1] | -
Aspartate carbamoyltransferase | L-Aspartate + Carbamoyl phosphate => N-Carbamoyl-L-aspartate + H+ + Phosphate | cytosol | 2.1.3.2 | HMPREF9452_RS01315 [WP_009140285_1] | -
Dihydroorotase | (S)-Dihydroorotate + H2O <=> N-Carbamoyl-L-aspartate + H+ | cytosol | 3.5.2.3 | HMPREF9452_RS01320 [WP_009140286_1] | -
CTP synthase (glutamine) | ATP + L-Glutamine + H2O + UTP => ADP + CTP + L-Glutamate + 2 H+ + Phosphate | cytosol | 6.3.4.2 | HMPREF9452_RS03040 [WP_009140638_1] | -
Dihydoorotic acid dehydrogenase  irreversible | (S)-Dihydroorotate + O2 => Hydrogen peroxide + Orotate | cytosol | 1.3.99.11 | HMPREF9452_RS01330 [WP_009140288_1] and WP_040362196.1 | -
Orotate phosphoribosyltransferase | Orotidine 5'-phosphate + Diphosphate <=> Orotate + 5-Phospho-alpha-D-ribose 1-diphosphate | cytosol | 2.4.2.10 | pyrE [WP_009141124_1] | -
Glutamine phosphoribosyldiphosphate amidotransferase | L-Glutamine + H2O + 5-Phospho-alpha-D-ribose 1-diphosphate => L-Glutamate + Diphosphate + 5-Phospho-beta-D-ribosylamine | cytosol | 2.4.2.14 | WP_009141847.1 | -
Phosphoribosylglycinamide synthase | ATP + Glycine + 5-Phospho-beta-D-ribosylamine <=> ADP + N1-(5-Phospho-D-ribosyl)glycinamide + H+ + Phosphate | cytosol | 6.3.4.13 | purD [WP_009141861_1] | -
IMP dehydrogenase | H2O + IMP + Nicotinamide adenine dinucleotide => H+ + Nicotinamide adenine dinucleotide - reduced + Xanthosine 5'-phosphate | cytosol | 1.1.1.205 | HMPREF9452_RS02695 [WP_009140567_1] | -
GMP synthase | ATP + Ammonium + Xanthosine 5'-phosphate => AMP + GMP + 2 H+ + Diphosphate | cytosol | 6.3.5.2 | guaA [WP_009141884_1] | -
Guanylate kinase  GMPdATP | DATP + GMP <=> DADP + GDP | cytosol | 2.7.4.8 | gmk [WP_040362091_1] | -
GMP synthase | ATP + L-Glutamine + H2O + Xanthosine 5'-phosphate => AMP + L-Glutamate + GMP + 2 H+ + Diphosphate | cytosol | 6.3.5.2 | guaA [WP_009141884_1] | -
Orotidine-5'-phosphate decarboxylase | H+ + Orotidine 5'-phosphate => CO2 + UMP | cytosol | 4.1.1.23 | pyrF [WP_009140289_1] | -
Phosphoribosylaminoimidazolesuccinocarboxamide synthase | 5-amino-1-(5-phospho-D-ribosyl)imidazole-4-carboxylate + L-Aspartate + ATP => (S)-2-[5-Amino-1-(5-phospho-D-ribosyl)imidazole-4-carboxamido]succinate + ADP + H+ + Phosphate | cytosol | 6.3.2.6 | WP_040363004.1 | -

Genes: purB, HMPREF9452_RS09170, purH, larB, HMPREF9452_RS01315, HMPREF9452_RS03040, HMPREF9452_RS01330, WP_040362196.1, HMPREF9452_RS01320, purN, gmk, WP_009141847.1, guaA, HMPREF9452_RS02695, pyrF, pyrE, purD, purM, WP_040363004.1, HMPREF9452_RS10865